Pathway: Vancomycin resistance - Brucella canis SVA13
KEGG pathway bcas01502
Organism: Brucella canis SVA13 (Prokaryotes > Bacteria > Alphaproteobacteria > Brucella)
Projected from a reference pathway through KEGG orthologs, so not all of it need apply to this organism.
Class: Human Diseases > Drug resistance: antimicrobial

Genes
- DA85_06090: D-alanine--D-alanine ligase [K01921; EC 6.3.2.4]
- DA85_06840: D-alanine--D-alanine ligase [K01921; EC 6.3.2.4]
- DA85_14890: alanine racemase [K01775; EC 5.1.1.1]
- DA85_06875: UDP-N-acetylmuramoylalanyl-D-glutamyl-2,6-diaminopimelate--D-alanyl-D-alanine ligase [K01929; EC 6.3.2.10]
- mraY (DA85_06870): phospho-N-acetylmuramoyl-pentapeptide-transferase [K01000; EC 2.7.8.13]
- DA85_06855: UDP-diphospho-muramoylpentapeptide beta-N-acetylglucosaminyltransferase [K02563; EC 2.4.1.227]
